One subsystem of finalModels (diCenzo-GC/S_meliloti_pSymA_swapping), a genome-scale metabolic model of an organism or community that the file does not name: 4 reactions and 4 genes.
The model file names no subsystems; reactions are grouped by the subsystem or pathway that their identifiers have in BiGG, VMH, KEGG or MetaCyc, so a group may be only a fragment of its pathway.

reaction | equation | compartment | EC | gene rule | PMID
Biotin:CoA ligase (AMP-forming) | PPi + Biotinyl-5-AMP <=> BIOT + H+ + ATP | cytosol | 6.2.1.11, 6.3.4.10, 6.3.4.11 | Annotated_BL225C.CDS.8046 | -
6-Carboxyhexanoyl-CoA:L-alanine C-carboxyhexanoyltransferase | H+ + L-Alanine + Pimeloyl-CoA => CoA + CO2 + 8-Amino-7-oxononanoate | cytosol | 2.3.1.47 | Annotated_BL225C.CDS.7343 | -
S-Adenosyl-L-methionine:8-amino-7-oxononanoate aminotransferase | 8-Amino-7-oxononanoate + S-Adenosyl-L-methionine <=> S-Adenosyl-4-methylthio-2-oxobutanoate + 7-8-Diaminononanoate | cytosol | 2.6.1.62 | Annotated_BL225C.CDS.13006 or Annotated_BL225C.CDS.10624 | -
Biotinyl-5'-AMP:apo-[carboxylase] ligase (AMP-forming) | Biotinyl-5-AMP => Holo-[carboxylase] + AMP | cytosol | 6.3.4.10, 6.3.4.11, 6.3.4.15 | Annotated_BL225C.CDS.8046 | -

Genes: Annotated_BL225C.CDS.8046, Annotated_BL225C.CDS.7343, Annotated_BL225C.CDS.13006, Annotated_BL225C.CDS.10624

Subsystem: Biotin metabolism